A KEGG organism pathway
Organism: Mesomycoplasma hyopneumoniae 168-L (Prokaryotes > Bacteria > Mycoplasmatota > Mesomycoplasma)
Derived from the reference map by orthology, which does not show that the pathway is active here.

[Reactions]
  Cys-Gly => Glycine + L-Cysteine. Cys-Gly + H2O <=> L-Cysteine + Glycine (R00899, EC 3.4.11.1). Catalysed by leucyl aminopeptidase: MHP168L_474.
  R-S-Cysteinylglycine => S-Substituted L-cysteine + Glycine. R-S-Cysteinylglycine + H2O <=> S-Substituted L-cysteine + Glycine (R04951, EC 3.4.11.1). Catalysed by leucyl aminopeptidase: MHP168L_474.

Name of this pathway: Glutathione metabolism - Mesomycoplasma hyopneumoniae 168-L
KEGG pathway mhyl00480
Class: Metabolism > Metabolism of other amino acids
